100053.8 (emmamglass/ProbioticsAndWomensHealth): Fructose and mannose metabolism
Organism: Leptospira alexanderi
13 reactions and 17 genes.
The model file names no subsystems; reactions are grouped by the subsystem or pathway that their identifiers have in BiGG, VMH, KEGG or MetaCyc, so a group may be only a fragment of its pathway.
Identifiers like bbag:E1O_12680 are KEGG genes, often of other species, which seem to stand in for this genome's matching genes.

1. D-Mannose 6-phosphate 1,6-phosphomutase, EC 5.4.2.8
   D-Mannose1-phosphate <=> D-mannose-6-phosphate  (cytosol)
   Genes: bbag:E1O_12680 or lwl:FHG68_17415

2. D-mannose-6-phosphate aldose-ketose-isomerase, EC 5.3.1.8
   D-mannose-6-phosphate <=> 6-O-phosphonato-beta-D-fructofuranose  (cytosol)
   Genes: lwl:FHG68_03615

3. ATP:D-fructose 6-phosphotransferase, EC 2.7.1.1, 2.7.1.4
   ATP + D-Fructose <=> ADP + H+ + 6-O-phosphonato-beta-D-fructofuranose  (cytosol)
   Genes: bme:BMEI1779

4. Mannose-1-Phosphate Guanylyltransferase, EC 2.7.7.13
   GTP + D-Mannose1-phosphate => PPi + GDP-mannose  (cytosol)
   Genes: nde:NIDE3388 or lwl:FHG68_08065 or nct:NMSP_1132 or lic:LIC_12201

5. GDP-D-mannose 4,6-dehydratase, EC 4.2.1.47
   GDP-mannose => GDP-4-dehydro-D-rhamnose + H2O  (cytosol)
   Genes: lwl:FHG68_03255 or hty:BN2458_PEG0800

6. GDP-L-fucose synthase, EC 1.1.1.271
   NADPH + H+ + GDP-4-dehydro-D-rhamnose <=> GDP-L-fucose + NADP  (cytosol)
   Genes: lmay:DPV73_16065

7. GDP-6-deoxy-D-mannose:NADP+ 4-oxidoreductase, EC 1.1.1.187, 1.1.1.281
   GDP-D-rhamnose + NADP <=> NADPH + H+ + GDP-4-dehydro-D-rhamnose  (cytosol)
   Genes: lwl:FHG68_01110

8. GDP-6-deoxy-D-mannose:NAD+ 4-oxidoreductase, EC 1.1.1.187, 1.1.1.281
   GDP-D-rhamnose + NAD <=> NADH + H+ + GDP-4-dehydro-D-rhamnose  (cytosol)
   Genes: lwl:FHG68_01110

9. Protein-N(pai)-phosphohistidine:sugar N(pai)-phosphotransferase, EC 2.7.1.69
   Protein N-pros-phosphohistidine + D-Fructose <=> D-fructose-1-phosphate + Protein histidine  (cytosol)
   Genes: lic:LIC_12955

10. D-Fructose 1-phosphate D-glyceraldehyde-3-phosphate-lyase, EC 4.1.2.13
   D-fructose-1-phosphate <=> Glycerone-phosphate + D-Glyceraldehyde  (cytosol)
   Genes: lst:LSS_19193

11. Protein-N(pai)-phosphohistidine:sugar N(pai)-phosphotransferase, EC 2.7.1.69
   Sorbitol + Protein N-pros-phosphohistidine <=> D-mannitol-1-phosphate + Protein histidine  (cytosol)
   Genes: lbl:LBL_0227

12. Protein-N(pai)-phosphohistidine:sugar N(pai)-phosphotransferase, EC 2.7.1.69
   D-Mannitol + Protein N-pros-phosphohistidine <=> 1-O-phosphonato-D-mannitol + Protein histidine  (cytosol)
   Genes: dat:HRM2_08670

13. D-Allose-6-Phosphate Aldose-Ketose-Isomerase, EC 5.3.1.-
   D-Allose 6-phosphate <=> Allulose 6-phosphate  (cytosol)
   Genes: lwl:FHG68_18105